Pentose phosphate pathway in Senegalimassilia anaerobia JC110 type strain JC110
Subsystem of EMBL GEMs Senegalimassilia anaerobia JC110 type strain JC110, a genome-scale metabolic model of Senegalimassilia anaerobia JC110 type strain JC110. It holds 5 reactions and 5 genes.
The model file names no subsystems; reactions are grouped by the subsystem or pathway that their identifiers have in BiGG, VMH, KEGG or MetaCyc, so a group may be only a fragment of its pathway.

1. Ribose-5-phosphate isomerase, EC 5.3.1.6
   Alpha-D-Ribose 5-phosphate <=> D-Ribulose 5-phosphate  (cytosol)
   Genes: rpiB

2. Ribulose 5-phosphate 3-epimerase, EC 5.1.3.1
   D-Ribulose 5-phosphate <=> D-Xylulose 5-phosphate  (cytosol)
   Genes: rpe

3. Transketolase, EC 2.2.1.1
   Alpha-D-Ribose 5-phosphate + D-Xylulose 5-phosphate <=> Glyceraldehyde 3-phosphate + Sedoheptulose 7-phosphate  (cytosol)
   Genes: SFHG_RS03550 and SFHG_RS03555

4. Transaldolase, EC 2.2.1.2
   Glyceraldehyde 3-phosphate + Sedoheptulose 7-phosphate <=> D-Erythrose 4-phosphate + D-Fructose 6-phosphate  (cytosol)
   Genes: fsa

5. Transketolase, EC 2.2.1.1
   D-Erythrose 4-phosphate + D-Xylulose 5-phosphate <=> D-Fructose 6-phosphate + Glyceraldehyde 3-phosphate  (cytosol)
   Genes: SFHG_RS03550 and SFHG_RS03555